One subsystem of SRR9206366.asm1 (Gibbons-Lab/2021_microbiome_course_data), a genome-scale metabolic model of an organism or community that the file does not name: 3 reactions and 2 genes.
The model file names no subsystems; reactions are grouped by the subsystem or pathway that their identifiers have in BiGG, VMH, KEGG or MetaCyc, so a group may be only a fragment of its pathway.

reaction | equation | compartment | EC | gene rule | PMID
Branched-chain-amino-acid transaminase | (S)-3-Methyl-2-oxopentanoate + L-Glutamate <-> 2-Oxoglutarate + L-Isoleucine | cytosol | - | k141_50_87 | -
OIVD2E | (S)-3-Methyl-2-oxopentanoate + CoA + 4 H+ + NAD+ -> CO2 + 2-methylbutanoyl-CoA + NADH | cytosol | - | - | -
VOR2bE | 3-Methyl-2-oxobutanoate + CoA + Oxidized ferredoxin -> CO2 + Reduced ferredoxin + H+ + Isobutyryl-CoA | cytosol | - | k141_61_70 | -

Genes: k141_50_87, k141_61_70

Subsystem: Stickland Reaction